Cardiolipin Biosynthesis CL(22:5(4Z,7Z,10Z,13Z,16Z)/16:0/16:1(9Z)/20:4(5Z,8Z,11Z,14Z)) (SMP0313317)

Organism: Mus musculus
Category: Metabolite Pathway / Metabolic

Reactions among these elements:
1. Cytidine triphosphate + PA(22:5(4Z,7Z,10Z,13Z,16Z)/16:0) => Pyrophosphate + CDP-DG(22:5(4Z,7Z,10Z,13Z,16Z)/16:0); catalysed by Phosphatidate cytidylyltransferase 2 (Cds2)
2. Dihydroxyacetone phosphate + NADH => Glycerol 3-phosphate + NAD; catalysed by Glycerol-3-phosphate dehydrogenase [NAD(+)], cytoplasmic (Gpd1)
3. CDP-DG(22:5(4Z,7Z,10Z,13Z,16Z)/16:0) + Glycerol 3-phosphate => PGP(22:5(4Z,7Z,10Z,13Z,16Z)/16:0) + Cytidine monophosphate; catalysed by CDP-diacylglycerol--glycerol-3-phosphate 3-phosphatidyltransferase, mitochondrial (Pgs1)
4. Osbondoyl-CoA + Glycerol 3-phosphate => Coenzyme A + LysoPA(22:5(4Z,7Z,10Z,13Z,16Z)/0:0); catalysed by Glycerol-3-phosphate acyltransferase (Gpam)

Proteins:
Glycerol-3-phosphate dehydrogenase [NAD(+)], cytoplasmic (Gpd1, P13707); Glycerol-3-phosphate dehydrogenase [NAD(+)], cytoplasmic (Gpd1, Q5DTS5); 1-Acyl-sn-glycerol-3-phosphate acyltransferase epsilon (Agpat5, Q9D1E8); 1-acyl-sn-glycerol-3-phosphate acyltransferase epsilon (Agpat5, Q8CGN6); Phosphatidate cytidylyltransferase 2 (Cds2, Q99L43); Phosphatidate cytidylyltransferase 2 (Cds2, Q6NSU1); CDP-diacylglycerol--glycerol-3-phosphate 3-phosphatidyltransferase, mitochondrial (Pgs1, Q8BHF7); CDP-diacylglycerol--glycerol-3-phosphate 3-phosphatidyltransferase, mitochondrial (Pgs1, Q8R4R7); Phosphatidylglycerophosphatase and protein-tyrosine phosphatase 1 (Ptpmt1, Q66GT5); Phosphatidylglycerophosphatase and protein-tyrosine phosphatase 1 (Ptpmt1, Q9D622); Glycerol-3-phosphate acyltransferase; Cardiolipin synthase

Genes in the diagram:
Gpam, Crls1

Metabolites:
CDP-DG(16:1(9Z)/20:4(5Z,8Z,11Z,14Z)); CDP-DG(22:5(4Z,7Z,10Z,13Z,16Z)/16:0); Coenzyme A; Cytidine monophosphate; Cytidine triphosphate; Dihydroxyacetone phosphate; Glycerol 3-phosphate; Hydrogen Ion; LysoPA(22:5(4Z,7Z,10Z,13Z,16Z)/0:0); NAD; NADH; Osbondoyl-CoA; PA(22:5(4Z,7Z,10Z,13Z,16Z)/16:0); PG(16:0/16:0); PGP(22:5(4Z,7Z,10Z,13Z,16Z)/16:0); Phosphate; Pyrophosphate; Water

Summary:
Cardiolipin (CL) is an important component of the inner mitochondrial membrane where it constitutes about 20% of the total lipid composition. It is essential for the optimal function of numerous enzymes that are involved in mitochondrial energy metabolism (Wikipedia). Cardiolipin biosynthesis occurs mainly in the mitochondria, but there also exists an alternative synthesis route for CDP-diacylglycerol that takes place in the endoplasmic reticulum. This second route may supplement this pathway. All membrane-localized enzymes are coloured dark green in the image. First, dihydroxyacetone phosphate (or glycerone phosphate) from glycolysis is used by the cytosolic enzyme glycerol-3-phosphate dehydrogenase [NAD(+)] to synthesize sn-glycerol 3-phosphate. Second, the mitochondrial outer membrane enzyme glycerol-3-phosphate acyltransferase esterifies an acyl-group to the sn-1 position of sn-glycerol 3-phosphate to form 1-acyl-sn-glycerol 3-phosphate (lysophosphatidic acid or LPA). Third, the enzyme 1-acyl-sn-glycerol-3-phosphate acyltransferase converts LPA into phosphatidic acid (PA or 1,2-diacyl-sn-glycerol 3-phosphate) by esterifying an acyl-group to the sn-2 position of the glycerol backbone. PA is then transferred to the inner mitochondrial membrane to continue cardiolipin synthesis. Fourth, magnesium-dependent phosphatidate cytidylyltransferase catalyzes the conversion of PA into CDP-diacylglycerol. Fifth, CDP-diacylglycerol--glycerol-3-phosphate 3-phosphatidyltransferase synthesizes phosphatidylglycerophosphate (PGP). Sixth, phosphatidylglycerophosphatase and protein-tyrosine phosphatase dephosphorylates PGP to form phosphatidylglycerol (PG). Last, cardiolipin synthase catalyzes the synthesis of cardiolipin by transferring a phosphatidyl group from a second CDP-diacylglycerol to PG. It requires a divalent metal cation cofactor.

References:
PMID 3027100, PMID 3755721, PMID 3015943, PMID 1721057, PMID 16682971, PMID 16141072